One subsystem of 38289.55 (emmamglass/PATHGENN), a genome-scale metabolic model of Corynebacterium jeikeium: 3 reactions and 1 gene.
The model file names no subsystems; reactions are grouped by the subsystem or pathway that their identifiers have in BiGG, VMH, KEGG or MetaCyc, so a group may be only a fragment of its pathway.
Gene identifiers with a prefix, such as cts:Ctha_1271, appear to be sequence matches in KEGG and can belong to other species.

- NADPH + H+ + Geranylgeranyl diphosphate <=> Dihydrogeranylgeranyl diphosphate + NADP in the cytosol. RXN-7658 (EC 1.3.1.-), encoded by cts:Ctha_1271.
- NADPH + H+ + Dihydrogeranylgeranyl diphosphate <=> NADP + Tetrahydrogeranylgeranyl diphosphate in the cytosol. RXN-7659 (EC 1.3.1.-), encoded by cts:Ctha_1271.
- Tetrahydrogeranylgeranyl diphosphate + NADPH + H+ <=> Phytyl diphosphate + NADP in the cytosol. RXN-7660 (EC 1.3.1.-), encoded by cts:Ctha_1271.

Subsystem: phytyl diphosphate biosynthesis